A KEGG organism pathway
Organism: Thalassolituus oleivorans R6-15 (Prokaryotes > Bacteria > other Gammaproteobacteria > Thalassolituus)
The steps and any description are KEGG's general ones. This genome's genes are matched to them by orthology.

Reaction sequence 1 (genes listed for only part of it)
Step 1: Acetyl-CoA + Oxaloacetate <=> Citrate. Citrate + CoA <=> Acetyl-CoA + H2O + Oxaloacetate (R00351, EC 2.3.3.1). Catalysed by citrate synthase: gltA (R615_10025).
Step 2: Citrate <=> cis-Aconitate. Citrate <=> cis-Aconitate + H2O (R01325, EC 4.2.1.3). Catalysed by aconitate hydratase: R615_09045, acnA (R615_07925); aconitate hydratase 2 / 2-methylisocitrate dehydratase: R615_07965.
Step 3: cis-Aconitate <=> Isocitrate. Isocitrate <=> cis-Aconitate + H2O (R01900, EC 4.2.1.3). Catalysed by aconitate hydratase: R615_09045, acnA; aconitate hydratase 2 / 2-methylisocitrate dehydratase: R615_07965.
Step 4: Isocitrate => Glyoxylate. Isocitrate <=> Succinate + Glyoxylate (R00479, EC 4.1.3.1). Catalysed by isocitrate/methylisocitrate lyase: R615_05570.
Step 5: Acetyl-CoA + Glyoxylate <=> (S)-Malate. (S)-Malate + CoA <=> Acetyl-CoA + H2O + Glyoxylate (R00472, EC 2.3.3.9). Catalysed by malate synthase: R615_08165.
Step 6: (S)-Malate <=> Oxaloacetate. Reaction R00342. No gene is listed for this step.

Further reactions
* Acetyl-CoA => Acetoacetyl-CoA. 2 Acetyl-CoA <=> CoA + Acetoacetyl-CoA (R00238, EC 2.3.1.9). Catalysed by acetyl-CoA C-acetyltransferase: R615_13830, R615_14245, R615_11265, R615_16580.
* Acetoacetyl-CoA => (R)-3-Hydroxybutanoyl-CoA. (R)-3-Hydroxybutanoyl-CoA + NADP+ <=> Acetoacetyl-CoA + NADPH + H+ (R01977, EC 1.1.1.36). Catalysed by acetoacetyl-CoA reductase: R615_09170.
* (R)-3-Hydroxybutanoyl-CoA => Crotonoyl-CoA. (R)-3-Hydroxybutanoyl-CoA <=> Crotonoyl-CoA + H2O (R03027, EC 4.2.1.55). Catalysed by 3-hydroxybutyryl-CoA dehydratase: R615_09505.
* 2-Phosphoglycolate => Glycolate. 2-Phosphoglycolate + H2O <=> Glycolate + Orthophosphate (R01334, EC 3.1.3.18). Catalysed by phosphoglycolate phosphatase: R615_14955, R615_04140, R615_09335.
* Glycine => L-Serine. 5,10-Methylenetetrahydrofolate + Glycine + H2O <=> Tetrahydrofolate + L-Serine (R00945, EC 2.1.2.1). Catalysed by glycine hydroxymethyltransferase: R615_14745.
* Hydroxypyruvate => D-Glycerate. D-Glycerate + NAD+ <=> Hydroxypyruvate + NADH + H+ (R01388, EC 1.1.1.29). Catalysed by glycerate dehydrogenase: R615_10915.
* D-Glycerate => 3-Phospho-D-glycerate. ATP + D-Glycerate <=> ADP + 3-Phospho-D-glycerate (R01514, EC 2.7.1.31). Catalysed by D-glycerate 3-kinase: R615_07125.
* Glycine => Ammonia. Glycine + Tetrahydrofolate + NAD+ <=> 5,10-Methylenetetrahydrofolate + Ammonia + CO2 + NADH + H+ (R01221, EC 1.4.1.27). Catalysed by glycine cleavage system P protein (glycine dehydrogenase): R615_13545; dihydrolipoyl dehydrogenase: R615_09990; glycine cleavage system T protein (aminomethyltransferase): gcvT (R615_13535); glycine cleavage system H protein: R615_13540.
* Glycolate <=> Glyoxylate. Glycolate + NAD+ <=> Glyoxylate + NADH + H+ (R00717, EC 1.1.1.29). Catalysed by glycerate dehydrogenase: R615_10915.
* L-Glutamate => L-Glutamine. ATP + L-Glutamate + Ammonia <=> ADP + Orthophosphate + L-Glutamine (R00253, EC 6.3.1.2). Catalysed by glutamine synthetase: glnA (R615_16940), R615_10150, R615_05635.
* Hydroxypyruvate <=> 2-Hydroxy-3-oxopropanoate (R01394, EC 5.3.1.22). Catalysed by hydroxypyruvate isomerase: R615_12425.
* Acetate => Acetyl-CoA. ATP + Acetate + CoA <=> AMP + Diphosphate + Acetyl-CoA (R00235, EC 6.2.1.1). Catalysed by acetyl-CoA synthetase: R615_11990.
* 4-Hydroxy-2-oxoglutarate <=> Pyruvate + Glyoxylate (R00470, EC 4.1.3.42). Catalysed by 2-dehydro-3-deoxyphosphogluconate aldolase / (4S)-4-hydroxy-2-oxoglutarate aldolase: R615_07095.
* N-Formylderivatives => Formate. Formamide + H2O <=> Formate + Ammonia (R00524, EC 3.5.1.49). Catalysed by formamidase: R615_04235.
* N-Formylderivatives => Formate. 10-Formyltetrahydrofolate + H2O <=> Formate + Tetrahydrofolate (R00944, EC 3.5.1.10). Catalysed by formyltetrahydrofolate deformylase: R615_14250.

The pathway described above: Glyoxylate and dicarboxylate metabolism - Thalassolituus oleivorans R6-15
KEGG pathway tor00630
Class: Metabolism > Carbohydrate metabolism

Modules complete in this genome
* Glycine cleavage system (M00621)
